Bacterial chemotaxis - Clostridium felsineum DSM 7320
KEGG pathway crw02030
Organism: Clostridium felsineum DSM 7320 (Prokaryotes > Bacteria > Clostridia > Clostridium)
Genes are placed on KEGG's reference pathway by orthology. The organism may not use every step.
Class: Cellular Processes > Cell motility

## Interactions and regulation (reference wiring, genes placed by orthology)
  Key: -> activation, -| inhibition, => induced expression, =| repressed expression, --- binding, -+- dissociation, ..> indirect effect, -/- lost interaction, ... state change.
  cheA_1/cheA_2 -> cheY_1/cheY_2/cheY_3; cheB_2; cheV (phosphorylation)
  cheB_2 -> mcpB_1 group (mcpB_1, mcpB_2, yoaH_1, yoaH_2, mcpB_4, mcpB_6, CROST_001230 [mcp], CROST_003180 [mcp], CROST_005070 [mcp], CROST_007890 [mcp], CROST_013590 [mcp], CROST_019560 [mcp], CROST_026480 [mcp], CROST_031220 [mcp], CROST_032280 [mcp], CROST_043490 [mcp]) (demethylation, inhibition)
  mcpB_1 group -> the complex of cheW_1/cheW_2/cheW_3 + cheA_1/cheA_2
  cheY_1/cheY_2/cheY_3 ..> the complex of CROST_020150 [fliN] + fliM + fliG
  cheY_1/cheY_2/cheY_3 -+- cheC
  cheC --- cheD
  cheD -> mcpB_1 group
  the complex of CROST_020150 [fliN] + fliM + fliG ..> the complex of pomA + motB
  cheR_1/cheR_2 -> mcpB_1 group (methylation, inhibition)
  CROST_010640 [cheX] -| cheY_1/cheY_2/cheY_3 (dephosphorylation)
  CROST_020150 [fliN] -| cheY_1/cheY_2/cheY_3 (dephosphorylation)

## Genes
  CROST_001230: hypothetical protein [K03406]
  CROST_003180: hypothetical protein [K03406]
  CROST_005070: hypothetical protein [K03406]
  CROST_007890: hypothetical protein [K03406]
  mcpB_1 (CROST_009360): Methyl-accepting chemotaxis protein McpB [K03406]
  CROST_013590: hypothetical protein [K03406]
  mcpB_2 (CROST_014580): Methyl-accepting chemotaxis protein McpB [K03406]
  yoaH_1 (CROST_017550): Putative methyl-accepting chemotaxis protein YoaH [K03406]
  yoaH_2 (CROST_019540): Putative methyl-accepting chemotaxis protein YoaH [K03406]
  CROST_019560: hypothetical protein [K03406]
  CROST_026480: hypothetical protein [K03406]
  mcpB_4 (CROST_028150): Methyl-accepting chemotaxis protein McpB [K03406]
  CROST_031220: hypothetical protein [K03406]
  CROST_032280: hypothetical protein [K03406]
  mcpB_6 (CROST_036700): Methyl-accepting chemotaxis protein McpB [K03406]
  CROST_043490: hypothetical protein [K03406]
  cheA_1 (CROST_003160): Chemotaxis protein CheA [K03407; EC 2.7.13.3]
  cheA_2 (CROST_020100): Chemotaxis protein CheA [K03407; EC 2.7.13.3]
  cheW_1 (CROST_003170): Chemotaxis protein CheW [K03408]
  cheW_2 (CROST_020060): Chemotaxis protein CheW [K03408]
  cheW_3 (CROST_020130): Chemotaxis protein CheW [K03408]
  cheY_1 (CROST_003150): Chemotaxis protein CheY [K03413]
  cheY_2 (CROST_003210): Chemotaxis protein CheY [K03413]
  cheY_3 (CROST_020120): Chemotaxis protein CheY [K03413]
  cheC (CROST_020110): CheY-P phosphatase CheC [K03410]
  CROST_010640: hypothetical protein [K03409]
  cheB_2 (CROST_020080): Protein-glutamate methylesterase/protein-glutamine glutaminase [K03412; EC 3.1.1.61, 3.5.1.44]
  cheV (CROST_017920): Chemotaxis protein CheV [K03415]
  cheD (CROST_020070): Chemoreceptor glutamine deamidase CheD [K03411; EC 3.5.1.44]
  cheR_1 (CROST_003190): Chemotaxis protein methyltransferase [K00575; EC 2.1.1.80]
  cheR_2 (CROST_020090): Chemotaxis protein methyltransferase [K00575; EC 2.1.1.80]
  fliG (CROST_020840): Flagellar motor switch protein FliG [K02410]
  fliM (CROST_020140): Flagellar motor switch protein FliM [K02416]
  CROST_020150: hypothetical protein [K02417]
  pomA (CROST_005930): Chemotaxis protein PomA [K02556]
  motB (CROST_005940): Motility protein [K02557]
